Transport in an organism or community that the file does not name (part 2 of 2)
Subsystem of Mpul_harm (saranicolesousa/S4WC), a genome-scale metabolic model of an organism or community that the file does not name. It holds 453 reactions and 6 genes.
The model file names no subsystems; reactions are grouped by the subsystem or pathway that their identifiers have in BiGG, VMH, KEGG or MetaCyc, so a group may be only a fragment of its pathway.

- N-acetyl-L-glutamate(2-) [cytosol] → N-acetyl-L-glutamate(2-) [extracellular]. N-acetyl-L-glutamate(2-) export, no gene assigned.
- cholesterol ester [lipid particle] ⇌ cholesterol ester [cytosol]. cholesterol ester transport, no gene assigned.
- cholesterol ester [cytosol] ⇌ cholesterol ester [extracellular]. Cholesterol ester export, no gene assigned.
- cholesterol [lipid particle] ⇌ cholesterol [cytosol]. cholesterol transport, no gene assigned.
- cholesterol [cytosol] ⇌ cholesterol [extracellular]. Cholesterol export, no gene assigned.
- cholesterol [cytosol] ⇌ cholesterol [endoplasmic reticulum]. Cholesterol transport, no gene assigned.
- H+ [peroxisome] + thymidine [peroxisome] ⇌ H+ [cytosol] + thymidine [cytosol]. thymd x t, no gene assigned.
- thymidine [peroxisome] ⇌ thymidine [cytosol]. thymd x t, no gene assigned.
- H+ [mitochondrion] + thymidine [mitochondrion] ⇌ H+ [cytosol] + thymidine [cytosol]. thymd m t, no gene assigned.
- thymidine [mitochondrion] ⇌ thymidine [cytosol]. thymd m t, no gene assigned.
- H+ [endoplasmic reticulum] + thymidine [endoplasmic reticulum] ⇌ H+ [cytosol] + thymidine [cytosol]. thymd r t, no gene assigned.
- thymidine [endoplasmic reticulum] ⇌ thymidine [cytosol]. thymd r t, no gene assigned.
- nonanoate [cytosol] ⇌ nonanoate [extracellular]. nonanoate export, no gene assigned.
- nonanoate [cytosol] ⇌ nonanoate [peroxisome]. nonanoate transport, no gene assigned.
- (9Z)-hexadecenoate [cytosol] ⇌ (9Z)-hexadecenoate [extracellular]. (9Z)-hexadecenoate export, no gene assigned.
- (9Z)-oleate [cytosol] ⇌ (9Z)-oleate [extracellular]. (9Z)-octadecenoate export, no gene assigned.
- behenate [cytosol] ⇌ behenate [extracellular]. behenate export, no gene assigned.
- arachidate [cytosol] ⇌ arachidate [extracellular]. arachidate export, no gene assigned.
- decanoate [cytosol] ⇌ decanoate [extracellular]. decanoate export_1_1_1_1_0_1_1_1_1_0_1_1_1_1_0_1_1_1_1_0_1_1_1_1_0, no gene assigned.
- dodecanoate [cytosol] ⇌ dodecanoate [extracellular]. dodecanoate export_1_1_0_0_1_1_1_0_0_1_1_1_0_0_1_1_1_0_0_1_1_1_0_0_1, no gene assigned.
- palmitate [cytosol] ⇌ palmitate [extracellular]. hexadecanoate export, no gene assigned.
- (9Z)-myristoleate [cytosol] ⇌ (9Z)-myristoleate [extracellular]. myristoleate export, no gene assigned.
- stearate [cytosol] ⇌ stearate [extracellular]. octadecanoate export, no gene assigned.
- (9Z,12Z)-linoleate [cytosol] ⇌ (9Z,12Z)-linoleate [extracellular]. linoleate export_1_1_1_0_0_1_1_1_0_0_1_1_1_0_0_1_1_1_0_0_1_1_1_0_0, no gene assigned.
- tetradecanoate [cytosol] ⇌ tetradecanoate [extracellular]. tetradecanoate export_1_1_0_1_1_1_1_0_1_1_1_1_0_1_1_1_1_0_1_1_1_1_0_1_1, no gene assigned.
- heptadecanoate [cytosol] ⇌ heptadecanoate [extracellular]. heptadecanoate export, no gene assigned.
- (10E)-heptadecenoate [cytosol] ⇌ (10E)-heptadecenoate [extracellular]. (10E)-heptadecenoate export, no gene assigned.
- (10Z)-heptadecenoate [cytosol] ⇌ (10Z)-heptadecenoate [extracellular]. (10Z)-heptadecenoate export, no gene assigned.
- heptanoate [cytosol] ⇌ heptanoate [extracellular]. heptanoate export, no gene assigned.
- heptanoate [cytosol] ⇌ heptanoate [peroxisome]. heptanoate transport, no gene assigned.
- cerotate [cytosol] ⇌ cerotate [extracellular]. cerotate export, no gene assigned.
- lignocerate [cytosol] ⇌ lignocerate [extracellular]. lignocerate export, no gene assigned.
- lycopene [cytosol] ⇌ lycopene [extracellular]. Lycopene export, no gene assigned.
- folate(2-) [cytosol] ⇌ folate(2-) [extracellular]. folate export, no gene assigned.
- tetrahydropteroyl di-L-glutamate [cytosol] ⇌ tetrahydropteroyl di-L-glutamate [extracellular]. tetrahydropteroyl di-L-glutamate export_1_1_0_0_0_1_1_0_0_0_1_1_0_0_0_1_1_0_0_0_1_1_0_0_0, no gene assigned.
- 2,5-furandimethanol [cytosol] ⇌ 2,5-furandimethanol [extracellular]. 2.5-furandimethanol export, no gene assigned.
- guaiacol [cytosol] ⇌ guaiacol [extracellular]. guaiacol export, no gene assigned.
- phytosphingosine(1+) [cytosol] ⇌ phytosphingosine(1+) [extracellular]. phytosphingosine(1+) export, no gene assigned.
- putrescine [cytosol] ⇌ putrescine [extracellular]. putrescine export, no gene assigned.
- D-aspartate zwitterion [extracellular] + H+ [extracellular] ⇌ D-aspartate zwitterion [cytosol] + H+ [cytosol]. D-aspartate zwitterion export, no gene assigned.
- D-aspartate zwitterion [cytosol] ⇌ D-aspartate zwitterion [peroxisome]. D-aspartate(1-) transport, no gene assigned.
- sphingomyelin 26 [cytosol] ⇌ sphingomyelin 26 [extracellular]. sphingomyelin export, no gene assigned.
- sphingomyelin 24 [cytosol] ⇌ sphingomyelin 24 [extracellular]. sphingomyelin export, no gene assigned.
- ceramide D (C24) [cytosol] ⇌ ceramide D (C24) [extracellular]. ceramide C (C24) export, no gene assigned.
- icosanoyl-CoA(4-) [cytosol] + ATP(4-) [cytosol] + 2 water [cytosol] → arachidate [peroxisome] + ADP(3-) [cytosol] + coenzyme A(4-) [peroxisome] + hydrogenphosphate [cytosol] + 2 H+ [cytosol]. acyl-CoA transport to peroxisome, no gene assigned.
- behenoyl-CoA(4-) [cytosol] + ATP(4-) [cytosol] + 2 water [cytosol] → behenate [peroxisome] + ADP(3-) [cytosol] + coenzyme A(4-) [peroxisome] + hydrogenphosphate [cytosol] + 2 H+ [cytosol]. acyl-CoA transport to peroxisome, no gene assigned.
- tetracosanoyl-CoA [cytosol] + ATP(4-) [cytosol] + 2 water [cytosol] → lignocerate [peroxisome] + ADP(3-) [cytosol] + coenzyme A(4-) [peroxisome] + hydrogenphosphate [cytosol] + 2 H+ [cytosol]. acyl-CoA transport to peroxisome, no gene assigned.
- (9Z)-tetradecenoyl-CoA [cytosol] + ATP(4-) [cytosol] + 2 water [cytosol] → (9Z)-myristoleate [peroxisome] + ADP(3-) [cytosol] + coenzyme A(4-) [peroxisome] + hydrogenphosphate [cytosol] + 2 H+ [cytosol]. acyl-CoA transport to peroxisome, no gene assigned.
- (10E)-heptadecenoyl-CoA [cytosol] + ATP(4-) [cytosol] + 2 water [cytosol] → (10E)-heptadecenoate [peroxisome] + ADP(3-) [cytosol] + coenzyme A(4-) [peroxisome] + hydrogenphosphate [cytosol] + 2 H+ [cytosol]. acyl-CoA transport to peroxisome, no gene assigned.
- (10Z)-heptadecenoyl-CoA [cytosol] + ATP(4-) [cytosol] + 2 water [cytosol] → (10Z)-heptadecenoate [peroxisome] + ADP(3-) [cytosol] + coenzyme A(4-) [peroxisome] + hydrogenphosphate [cytosol] + 2 H+ [cytosol]. acyl-CoA transport to peroxisome, no gene assigned.
- heptadecanoyl-CoA [cytosol] + ATP(4-) [cytosol] + 2 water [cytosol] → heptadecanoate [peroxisome] + ADP(3-) [cytosol] + coenzyme A(4-) [peroxisome] + hydrogenphosphate [cytosol] + 2 H+ [cytosol]. acyl-CoA transport to peroxisome, no gene assigned.
- benzene-1,2,4-triol [extracellular] ⇌ benzene-1,2,4-triol [cytosol]. benzene-1.2.4-triol export_1_1_0_1_1_1_1_0_1_1_1_1_0_1_1_1_1_0_1_1_1_1_0_1_1, no gene assigned.
- salicyl alcohol [extracellular] ⇌ salicyl alcohol [cytosol]. salicyl alcohol export, no gene assigned.
- (2-hydroxyphenyl)acetate [cytosol] + H+ [cytosol] ⇌ (2-hydroxyphenyl)acetate [extracellular] + H+ [extracellular]. (2-hydroxyphenyl)acetate export_1_0_1_0_0_1_0_1_0_0_1_0_1_0_0_1_0_1_0_0_1_0_1_0_0, no gene assigned.
- 2-Methylbutanal [cytosol] ⇌ 2-methylbutanal [extracellular]. 2-Methylbutanal export, no gene assigned.
- 2-methylbutan-1-ol [cytosol] ⇌ 2-methylbutan-1-ol [extracellular]. 2-methylbutan-1-ol export, no gene assigned.
- 2-methylpropanal [cytosol] ⇌ 2-methylpropanal [extracellular]. 2-methylpropanal export, no gene assigned.
- 3,4-dihydroxybenzoate [extracellular] ⇌ 3,4-dihydroxybenzoate [cytosol]. 3.4-dihydroxybenzoate export_1_1_1_0_1_1_1_1_0_1_1_1_1_0_1_1_1_1_0_1_1_1_1_0_1, no gene assigned.
- 3,4-dihydroxybenzoate [cytosol] ⇌ 3,4-dihydroxybenzoate [mitochondrion]. 3.4-dihydroxybenzoate transport_1_1_1_0_1_1_1_1_0_1_1_1_1_0_1_1_1_1_0_1_1_1_1_0_1, no gene assigned.
- veratric acid [cytosol] ⇌ veratric acid [extracellular]. veratric acid export, no gene assigned.
- 3-carboxy-3-hydroxy-4-methylpentanoate [cytosol] ⇌ 3-carboxy-3-hydroxy-4-methylpentanoate [extracellular]. 3-Carboxy-3-hydroxy-4-methylpentanoate export_1_1_0_0_0_1_1_0_0_0_1_1_0_0_0_1_1_0_0_0_1_1_0_0_0, no gene assigned.
- (S)-3-methyl-2-oxopentanoate [extracellular] ⇌ (S)-3-methyl-2-oxopentanoate [cytosol]. (S)-3-methyl-2-oxopentanoate export_1_1_1_0_0_1_1_1_0_0_1_1_1_0_0_1_1_1_0_0_1_1_1_0_0, no gene assigned.
- (S)-3-methyl-2-oxopentanoate [cytosol] ⇌ (S)-3-methyl-2-oxopentanoate [mitochondrion]. (S)-3-methyl-2-oxopentanoate transport_1_1_1_0_0_1_1_1_0_0_1_1_1_0_0_1_1_1_0_0_1_1_1_0_0, no gene assigned.
- 3-methylthiopropanal [cytosol] ⇌ 3-methylthiopropanal [extracellular]. 3-methylthiopropanal export, no gene assigned.
- 4-aminobenzoate [cytosol] ⇌ 4-aminobenzoate [extracellular]. 4-aminobenzoate export_1_1_0_0_0_1_1_0_0_0_1_1_0_0_0_1_1_0_0_0_1_1_0_0_0, no gene assigned.
- 4-hydroxybenzoate [extracellular] ⇌ 4-hydroxybenzoate [cytosol]. 4-Hydroxybenzoate export, no gene assigned.
- 4-hydroxybenzoate [cytosol] ⇌ 4-hydroxybenzoate [mitochondrion]. 4-Hydroxybenzoate transport, no gene assigned.
- (4-hydroxyphenyl)acetaldehyde [cytosol] ⇌ (4-hydroxyphenyl)acetaldehyde [extracellular]. (4-hydroxyphenyl)acetaldehyde export_1_1_1_0_1_1_1_1_0_1_1_1_1_0_1_1_1_1_0_1_1_1_1_0_1, no gene assigned.
- 5-amino-4-oxopentanoate [cytosol] ⇌ 5-amino-4-oxopentanoate [extracellular]. 5aop_e export, no gene assigned.
- D-arabinitol [extracellular] ⇌ D-arabinitol [cytosol]. D-arabinitol export, no gene assigned.
- 4-aminobutanoate [extracellular] + H+ [extracellular] ⇌ 4-aminobutanoate [cytosol] + H+ [cytosol]. 4-aminobutanoate export, no gene assigned.
- 4-aminobutanoate [cytosol] ⇌ 4-aminobutanoate [mitochondrion]. 4-aminobutanoate transport, no gene assigned.
- acetate [cytosol] ⇌ acetate [extracellular]. Acetate export, no gene assigned.
- adenine [extracellular] + H+ [extracellular] ⇌ adenine [cytosol] + H+ [cytosol]. Adenine export, no gene assigned.
- adenosine [extracellular] + H+ [extracellular] ⇌ adenosine [cytosol] + H+ [cytosol]. Adenosine export_1_0_1_1_1_1_0_1_1_1_1_0_1_1_1_1_0_1_1_1_1_0_1_1_1, no gene assigned.
- agmatinium(2+) [cytosol] ⇌ agmatinium(2+) [extracellular]. agmatinium(2 +) export, no gene assigned.
- 2-oxoglutarate [extracellular] + H+ [extracellular] ⇌ 2-oxoglutarate [cytosol] + H+ [cytosol]. 2-oxoglutarate(2-) export, no gene assigned.
- urea-1-carboxylate [extracellular] ⇌ urea-1-carboxylate [cytosol]. urea-1-carboxylate export, no gene assigned.
- allantoin [cytosol] ⇌ allantoin [extracellular]. allantoin export, no gene assigned.
- allantoate [extracellular] ⇌ allantoate [cytosol]. allantoate export_1_1_0_0_0_1_1_0_0_0_1_1_0_0_0_1_1_0_0_0_1_1_0_0_0, no gene assigned.
- S-adenosyl-L-methionine zwitterion [extracellular] + H+ [extracellular] ⇌ S-adenosyl-L-methionine zwitterion [cytosol] + H+ [cytosol]. S-adenosyl-L-methionine zwitterion export, no gene assigned.
- S-adenosyl-L-methionine zwitterion [cytosol] ⇌ S-adenosyl-L-methionine zwitterion [mitochondrion]. S-adenosyl-L-methionine zwitterion transport, no gene assigned.
- arbutin [extracellular] ⇌ arbutin [cytosol]. arbutin export, no gene assigned.
- L-argininium [extracellular] + H+ [extracellular] ⇌ L-argininium [cytosol] + H+ [cytosol]. L-argininium(1+) export, no gene assigned.
- L-asparagine zwitterion [extracellular] + H+ [extracellular] ⇌ L-asparagine zwitterion [cytosol] + H+ [cytosol]. L-asparagine zwitterion export, no gene assigned.
- L-aspartate [extracellular] + 2 H+ [extracellular] ⇌ L-aspartate [cytosol] + 2 H+ [cytosol]. L-aspartate(1-) export, no gene assigned.
- L-aspartate [mitochondrion] + L-glutamate [cytosol] ⇌ L-aspartate [cytosol] + L-glutamate [mitochondrion]. L-glutamate(1-) transport, no gene assigned.
- L-glutamate [cytosol] ⇌ L-glutamate [mitochondrion]. L-glutamate(1-) transport, no gene assigned.
- beta-alanine zwitterion [extracellular] + H+ [extracellular] ⇌ beta-alanine zwitterion [cytosol] + H+ [cytosol]. beta-alanine zwitterion export_1_1_1_1_0_1_1_1_1_0_1_1_1_1_0_1_1_1_1_0_1_1_1_1_0, no gene assigned.
- betaine aldehyde [extracellular] ⇌ betaine aldehyde [cytosol]. betaine aldehyde export, no gene assigned.
- biotinate [extracellular] + H+ [extracellular] ⇌ biotinate [cytosol] + H+ [cytosol]. biotin export, no gene assigned.
- biotinate [cytosol] ⇌ biotinate [mitochondrion]. biotin transport, no gene assigned.
- butyrate [cytosol] + H+ [cytosol] ⇌ butyrate [extracellular] + H+ [extracellular]. butyrate export_1_1_1_1_0_1_1_1_1_0_1_1_1_1_0_1_1_1_1_0_1_1_1_1_0, no gene assigned.
- Catechol [extracellular] ⇌ Catechol [cytosol]. catechol export, no gene assigned.
- Chitin monomer [extracellular] ⇌ Chitin monomer [cytosol]. chitin export, no gene assigned.
- choline [extracellular] ⇌ choline [cytosol]. choline export_1_1_1_0_1_1_1_1_0_1_1_1_1_0_1_1_1_1_0_1_1_1_1_0_1, no gene assigned.
- carbon dioxide [cytosol] ⇌ carbon dioxide [mitochondrion]. carbon dioxide transport, no gene assigned.
- cytosine [extracellular] + H+ [extracellular] ⇌ cytosine [cytosol] + H+ [cytosol]. cytosine export, no gene assigned.
- L-cysteine zwitterion [extracellular] + H+ [extracellular] ⇌ L-cysteine zwitterion [cytosol] + H+ [cytosol]. L-cysteine zwitterion export, no gene assigned.
- cytidine [extracellular] + H+ [extracellular] ⇌ cytidine [cytosol] + H+ [cytosol]. Cytidine export_1_1_1_0_0_1_1_1_0_0_1_1_1_0_0_1_1_1_0_0_1_1_1_0_0, no gene assigned.
- 2'-deoxyadenosine [extracellular] + H+ [extracellular] ⇌ 2'-deoxyadenosine [cytosol] + H+ [cytosol]. 2'-deoxyadenosine export, no gene assigned.
- D-alanine zwitterion [extracellular] + H+ [extracellular] ⇌ D-alanine zwitterion [cytosol] + H+ [cytosol]. D-alanine zwitterion export, no gene assigned.
- D-alanine zwitterion [cytosol] ⇌ D-alanine zwitterion [peroxisome]. D-alanine zwitterion transport, no gene assigned.
- 2'-deoxyguanosine [extracellular] + H+ [extracellular] ⇌ 2'-deoxyguanosine [cytosol] + H+ [cytosol]. 2'-deoxyguanosine export, no gene assigned.
- dihydroxyacetone [cytosol] ⇌ dihydroxyacetone [extracellular]. Dihydroxyacetone export, no gene assigned.
- N,N-dimethylethanolamine [extracellular] ⇌ N,N-dimethylethanolamine [cytosol]. N-dimethylethanolamine export, no gene assigned.
- dTMP(2-) [cytosol] ⇌ dTMP(2-) [extracellular]. dTMP(2-) export, no gene assigned.
- dTTP(4-) [extracellular] ⇌ dTTP(4-) [cytosol]. dTTP(4-) export, no gene assigned.
- 2'-deoxyuridine [extracellular] + H+ [extracellular] ⇌ 2'-deoxyuridine [cytosol] + H+ [cytosol]. 2'-deoxyuridine export, no gene assigned.
- D-galactopyranose [extracellular] ⇌ D-galactopyranose [cytosol]. D-galactopyranose export, no gene assigned.
- D-glucosamine(1+) [extracellular] ⇌ D-glucosamine(1+) [cytosol]. D-glucosamine(1+) export, no gene assigned.
- glycolaldehyde [extracellular] ⇌ glycolaldehyde [cytosol]. Glycolaldehyde export, no gene assigned.
- D-gluconate [cytosol] + H+ [cytosol] ⇌ D-gluconate [extracellular] + H+ [extracellular]. D-gluconate export, no gene assigned.
- L-glutamine zwitterion [extracellular] + H+ [extracellular] ⇌ L-glutamine zwitterion [cytosol] + H+ [cytosol]. L-glutamine zwitterion export, no gene assigned.
- L-glutamate [extracellular] + 2 H+ [extracellular] ⇌ L-glutamate [cytosol] + 2 H+ [cytosol]. L-glutamate(1-) export_1_1_0_1_0_1_1_0_1_0_1_1_0_1_0_1_1_0_1_0_1_1_0_1_0, no gene assigned.
- glyoxylate [cytosol] + H+ [cytosol] ⇌ glyoxylate [extracellular] + H+ [extracellular]. Glyoxylate export_1_1_0_0_1_1_1_0_0_1_1_1_0_0_1_1_1_0_0_1_1_1_0_0_1, no gene assigned.
- Glycogen C6H10O5 [extracellular] ⇌ Glycogen C6H10O5 [cytosol]. glycogen export, no gene assigned.
- glycerol [cytosol] ⇌ glycerol [extracellular]. Glycerol export_1_1_1_0_1_1_1_1_1_1_1_1_1_0, no gene assigned.
- glycine zwitterion [extracellular] + H+ [extracellular] ⇌ glycine zwitterion [cytosol] + H+ [cytosol]. glycine zwitterion export, no gene assigned.
- glycine zwitterion [cytosol] ⇌ glycine zwitterion [mitochondrion]. glycine zwitterion transport, no gene assigned.
- guanosine [extracellular] + H+ [extracellular] ⇌ guanosine [cytosol] + H+ [cytosol]. Guanosine export, no gene assigned.
- oxidized glutathione [extracellular] ⇌ oxidized glutathione [cytosol]. Oxidized glutathione export, no gene assigned.
- guanine [extracellular] + H+ [extracellular] ⇌ guanine [cytosol] + H+ [cytosol]. Guanine export_1_1_1_1_0_1_1_1_1_0_1_1_1_1_0_1_1_1_1_0_1_1_1_1_0, no gene assigned.
- water [peroxisome] ⇌ water [cytosol]. water transport, no gene assigned.
- H+ [extracellular] + L-histidine zwitterion [extracellular] ⇌ H+ [cytosol] + L-histidine zwitterion [cytosol]. L-histidine zwitterion export, no gene assigned.
- 5-hydroxymethylfurfural [extracellular] ⇌ 5-hydroxymethylfurfural [cytosol]. 5-hydroxymethylfurfural export, no gene assigned.
- D-ribulose [extracellular] ⇌ D-ribulose [cytosol]. D-Ribulose export, no gene assigned.
- (4-hydroxyphenyl)acetate [cytosol] + H+ [cytosol] ⇌ (4-hydroxyphenyl)acetate [extracellular] + H+ [extracellular]. (4-Hydroxyphenyl)acetate export, no gene assigned.
- H+ [extracellular] + hydroquinone [extracellular] ⇌ H+ [cytosol] + hydroquinone [cytosol]. Hydroquinone export, no gene assigned.
- H+ [extracellular] + hypoxanthine [extracellular] ⇌ H+ [cytosol] + hypoxanthine [cytosol]. Hypoxanthine export_1_0_0_1_0_1_0_0_1_0_1_0_0_1_0_1_0_0_1_0_1_0_0_1_0, no gene assigned.
- indole-3-acetamide [extracellular] ⇌ Indole-3-acetamide [cytosol]. Indole-3-acetamide export, no gene assigned.
- isobutanol [cytosol] ⇌ isobutanol [extracellular]. isobutanol export, no gene assigned.
- indol-3-ylacetaldehyde [cytosol] ⇌ indol-3-ylacetaldehyde [extracellular]. indol-3-ylacetaldehyde export, no gene assigned.
- L-iditol [extracellular] ⇌ L-iditol [cytosol]. L-iditol export, no gene assigned.
- H+ [cytosol] + indole-3-acetate [cytosol] ⇌ H+ [extracellular] + indole-3-acetate [extracellular]. Indole-3-acetate export, no gene assigned.
- myo-inositol [extracellular] ⇌ myo-Inositol [cytosol]. myo-Inositol export, no gene assigned.
- L-leucine zwitterion [extracellular] + H+ [extracellular] ⇌ H+ [cytosol] + L-leucine zwitterion [cytosol]. L-leucine zwitterion export, no gene assigned.
- L-leucine zwitterion [cytosol] ⇌ L-leucine zwitterion [mitochondrion]. L-leucine zwitterion transport, no gene assigned.
- H+ [extracellular] + (S)-lactate [extracellular] ⇌ H+ [cytosol] + (S)-lactate [cytosol]. (S)-lactate export, no gene assigned.
- H+ [extracellular] + L-lysinium [extracellular] ⇌ H+ [cytosol] + L-lysinium [cytosol]. L-lysinium(1+) export, no gene assigned.
- H+ [extracellular] + maltose [extracellular] ⇌ H+ [cytosol] + maltose [cytosol]. Maltose export_1_0_1_1_1_1_0_1_1_1_1_0_1_1_1_1_0_1_1_1_1_0_1_1_1, no gene assigned.
- maltotriose [extracellular] ⇌ maltotriose [cytosol]. Maltotriose export, no gene assigned.
- N-methylethanolamine [extracellular] ⇌ N-methylethanolamine [cytosol]. N-methylethanolamine export, no gene assigned.
- methionol [cytosol] ⇌ methionol [extracellular]. methionol export, no gene assigned.
- H+ [extracellular] + L-methionine zwitterion [extracellular] ⇌ H+ [cytosol] + L-methionine zwitterion [cytosol]. L-methionine zwitterion export, no gene assigned.
- L-methionine zwitterion [cytosol] ⇌ L-methionine zwitterion [mitochondrion]. L-methionine zwitterion transport, no gene assigned.
- (S)-methylmalonate semialdehyde [extracellular] ⇌ (S)-methylmalonate semialdehyde [cytosol]. (S)-methylmalonate semialdehyde(1-) export, no gene assigned.
- (S)-methylmalonate semialdehyde [cytosol] ⇌ (S)-methylmalonate semialdehyde [mitochondrion]. (S)-Methylmalonate semialdehyde transport, no gene assigned.
- nitrite [extracellular] ⇌ nitrite [cytosol]. nitrite export_1_1_0_0_0_1_1_0_0_0_1_1_0_0_0_1_1_0_0_0_1_1_0_0_0, no gene assigned.
- ammonium [cytosol] ⇌ ammonium [mitochondrion]. Ammonium transport, no gene assigned.
- ammonium [cytosol] ⇌ ammonium [peroxisome]. Ammonium transport, no gene assigned.
- nitrate [extracellular] ⇌ nitrate [cytosol]. nitrate export_1_1_0_0_0_1_1_0_0_0_1_1_0_0_0_1_1_0_0_0_1_1_0_0_0, no gene assigned.
- H+ [cytosol] + oxaloacetate(2-) [cytosol] ⇌ H+ [extracellular] + oxaloacetate(2-) [extracellular]. oxaloacetate(2-) export, no gene assigned.
- 5-oxo-L-prolinate [cytosol] ⇌ 5-oxo-L-prolinate [extracellular]. 5-oxo-L-prolinate export, no gene assigned.
- phenylacetaldehyde [cytosol] ⇌ phenylacetaldehyde [extracellular]. Phenylacetaldehyde export_1_1_0_0_0_1_1_0_0_0_1_1_0_0_0_1_1_0_0_0_1_1_0_0_0, no gene assigned.
- 2-phenylacetamide [extracellular] ⇌ 2-phenylacetamide [cytosol]. 2-phenylacetamide export, no gene assigned.
- adenosine 3',5'-bismonophosphate(4-) [extracellular] ⇌ adenosine 3',5'-bismonophosphate(4-) [cytosol]. adenosine 3'.5'-bismonophosphate(4-) export_1_1_1_0_0_1_1_1_0_0_1_1_1_0_0_1_1_1_0_0_1_1_1_0_0, no gene assigned.
- adenosine 3',5'-bismonophosphate(4-) [cytosol] ⇌ adenosine 3',5'-bismonophosphate(4-) [mitochondrion]. adenosine 3'.5'-bismonophosphate(4-) transport, no gene assigned.
- cellobiose [extracellular] ⇌ cellobiose [cytosol]. cellobiose transport, no gene assigned.
- (S)-3-hydroxyisobutyrate [mitochondrion] ⇌ (S)-3-hydroxyisobutyrate [cytosol]. (S)-3-Hydroxyisobutyrate transport, no gene assigned.
- (S)-3-hydroxyisobutyrate [cytosol] ⇌ (S)-3-hydroxyisobutyrate [extracellular]. (S)-3-Hydroxyisobutyrate transport, no gene assigned.
- ammonioacetaldehyde [cytosol] ⇌ ammonioacetaldehyde [extracellular]. aminoacetaldehyde transport, no gene assigned.
- O-propanoylcarnitine [peroxisome] → O-propanoylcarnitine [cytosol]. O-propanoylcarnitine transport, no gene assigned.
- 2-phenylethanaminium [extracellular] ⇌ 2-phenylethanaminium [cytosol]. 2-phenylethanaminium export, no gene assigned.
- H+ [extracellular] + phosphonatoenolpyruvate [extracellular] ⇌ H+ [cytosol] + phosphonatoenolpyruvate [cytosol]. phosphonatoenolpyruvate export, no gene assigned.
- H+ [extracellular] + L-phenylalanine zwitterion [extracellular] ⇌ H+ [cytosol] + L-phenylalanine zwitterion [cytosol]. L-phenylalanine zwitterion export, no gene assigned.
- H+ [extracellular] + keto-phenylpyruvate [extracellular] ⇌ H+ [cytosol] + keto-phenylpyruvate [cytosol]. keto-phenylpyruvate export, no gene assigned.
- H+ [extracellular] + pyridoxaminium(1+) [extracellular] ⇌ H+ [cytosol] + pyridoxaminium(1+) [cytosol]. pyridoxaminium(1+) export, no gene assigned.
- H+ [extracellular] + pyridoxine [extracellular] ⇌ H+ [cytosol] + pyridoxine [cytosol]. Pyridoxine export, no gene assigned.
- H+ [extracellular] + pyridoxal [extracellular] ⇌ H+ [cytosol] + pyridoxal [cytosol]. Pyridoxal export, no gene assigned.
- H+ [cytosol] + pyruvate [cytosol] ⇌ H+ [extracellular] + pyruvate [extracellular]. Pyruvate export, no gene assigned.
- H+ [extracellular] + riboflavin(1-) [extracellular] ⇌ H+ [cytosol] + riboflavin(1-) [cytosol]. riboflavin(1-) export, no gene assigned.
- D-ribose [extracellular] ⇌ D-ribose [cytosol]. D-Ribose export_1_1_0_1_0_1_1_0_1_0_1_1_0_1_0_1_1_0_1_0_1_1_0_1_0, no gene assigned.
- N-ribosylnicotinamide [extracellular] ⇌ N-ribosylnicotinamide [cytosol]. N-Ribosylnicotinamide export_1_0_0_0_0_1_0_0_0_0_1_0_0_0_0_1_0_0_0_0_1_0_0_0_0, no gene assigned.
- H+ [cytosol] + N-ribosylnicotinamide [cytosol] ⇌ H+ [endoplasmic reticulum] + N-ribosylnicotinamide [endoplasmic reticulum]. rnam r t, no gene assigned.
- N-ribosylnicotinamide [endoplasmic reticulum] ⇌ N-ribosylnicotinamide [cytosol]. rnam r t, no gene assigned.
- salicin [extracellular] ⇌ salicin [cytosol]. Salicin export, no gene assigned.
- L-serine zwitterion [extracellular] + H+ [extracellular] ⇌ H+ [cytosol] + L-serine zwitterion [cytosol]. L-serine zwitterion export, no gene assigned.
- L-serine zwitterion [cytosol] ⇌ L-serine zwitterion [mitochondrion]. L-serine zwitterion transport, no gene assigned.
- sulfite [cytosol] ⇌ sulfite [extracellular]. Sulfite export_1_1_0_0_0_1_1_1_1_1_1_1_0_0_0_1_1_0_0_0_1_1_0_0_0, no gene assigned.
- geranylgeranyl diphosphate(3-) [cytosol] ⇌ geranylgeranyl diphosphate(3-) [extracellular]. Geranylgeranyl diphosphate export, no gene assigned.
- H+ [cytosol] + spermine(4+) [extracellular] ⇌ H+ [extracellular] + spermine(4+) [cytosol]. spermine export, no gene assigned.
- sucrose [extracellular] → sucrose [cytosol]. Sucrose export_1_0_1_1_1_1_0_1_1_1_1_0_1_1_1_1_0_1_1_1_1_0_1_1_1, no gene assigned.
- succinicate semialdehyde(1-) [extracellular] ⇌ succinicate semialdehyde(1-) [cytosol]. succinicate semialdehyde(1-) export, no gene assigned.
- succinicate semialdehyde(1-) [cytosol] ⇌ succinicate semialdehyde(1-) [mitochondrion]. succinicate semialdehyde(1-) transport, no gene assigned.
- taurine zwitterion [cytosol] ⇌ taurine zwitterion [extracellular]. taurine zwitterion export_1_0_0_0_0_1_0_0_0_0_1_0_0_0_0_1_0_0_0_0_1_0_0_0_0, no gene assigned.
- thiamine(1+) [extracellular] ⇌ thiamine(1+) [cytosol]. thiamine(1+) export, no gene assigned.
- L-threonine zwitterion [extracellular] + H+ [extracellular] ⇌ H+ [cytosol] + L-threonine zwitterion [cytosol]. L-threonine zwitterion export, no gene assigned.
- H+ [extracellular] + L-tryptophan zwitterion [extracellular] ⇌ H+ [cytosol] + L-tryptophan zwitterion [cytosol]. L-tryptophan zwitterion export, no gene assigned.
- tyraminium(1+) [cytosol] ⇌ tyraminium(1+) [extracellular]. tyraminium(1+) export, no gene assigned.
- H+ [extracellular] + L-tyrosine zwitterion [extracellular] ⇌ H+ [cytosol] + L-tyrosine zwitterion [cytosol]. L-tyrosine zwitterion export, no gene assigned.
- H+ [extracellular] + Uracil [extracellular] ⇌ H+ [cytosol] + uracil [cytosol]. Uracil export_1_1_0_0_0_1_1_0_0_0_1_1_0_0_0_1_1_0_0_0_1_1_0_0_0, no gene assigned.
- H+ [extracellular] + uridine [extracellular] ⇌ H+ [cytosol] + uridine [cytosol]. Uridine export_1_1_0_0_1_1_1_0_0_1_1_1_0_0_1_1_1_0_0_1_1_1_0_0_1, no gene assigned.
- L-valine zwitterion [extracellular] ⇌ L-valine zwitterion [cytosol]. L-valine zwitterion export, no gene assigned.
- L-valine zwitterion [cytosol] ⇌ L-valine zwitterion [mitochondrion]. L-valine zwitterion transport, no gene assigned.
- vanillate [extracellular] ⇌ vanillate [cytosol]. vanillate export_1_1_0_0_1_1_1_0_0_1_1_1_0_0_1_1_1_0_0_1_1_1_0_0_1, no gene assigned.
- vanillate [cytosol] ⇌ vanillate [mitochondrion]. vanillate transport_1_1_0_0_1_1_1_0_0_1_1_1_0_0_1_1_1_0_0_1_1_1_0_0_1, no gene assigned.
- veratryl alcohol [cytosol] ⇌ veratryl alcohol [extracellular]. veratryl alcohol export, no gene assigned.
- H+ [extracellular] + 9H-xanthine [extracellular] ⇌ H+ [cytosol] + 9H-xanthine [cytosol]. 9H-xanthine export, no gene assigned.
- D-xylose [extracellular] ⇌ D-xylose [cytosol]. D-Xylose export, no gene assigned.
- xylitol [extracellular] ⇌ xylitol [cytosol]. Xylitol export, no gene assigned.
- D-xylulose [extracellular] ⇌ D-xylulose [cytosol]. D-Xylulose export, no gene assigned.
- (R)-mevalonate [cytosol] → (R)-mevalonate [extracellular]. (R)-mevalonate export_1_0_0_0_0_1_0_0_0_0_1_0_0_0_0_1_0_0_0_0_1_0_0_0_0, no gene assigned.
- GMP(2-) [cytosol] → GMP(2-) [extracellular]. GMP(2-) export_1_1_0_0_1_1_1_0_0_1_1_1_0_0_1_1_1_0_0_1_1_1_0_0_1, no gene assigned.
- alpha-D-mannose 6-phosphate(2-) [cytosol] → alpha-D-mannose 6-phosphate(2-) [extracellular]. alpha-D-mannose 6-phosphate(2-) export_1_0_0_0_0_1_0_0_0_0_1_0_0_0_0_1_0_0_0_0_1_0_0_0_0, no gene assigned.
- 14-demethyllanosterol [endoplasmic reticulum] ⇌ 14-demethyllanosterol [cytosol]. 14-demethyllanosterol transport_1_1_1_0_1_1_1_1_0_1_1_1_1_0_1_1_1_1_1_1_1_1_1_0_1, no gene assigned.
- acetamide [mitochondrion] ⇌ acetamide [cytosol]. ad m t, no gene assigned.
- acetamide [cytosol] ⇌ acetamide [extracellular]. acetamide export, no gene assigned.
- furfural [cytosol] ⇌ furfural [extracellular]. furfural export_0_1_0_0_0_0_1_0_0_0_0_1_0_0_0_0_1_0_0_0_0_1_0_0_0, no gene assigned.
- sn-glycero-3-phosphocholine [extracellular] ⇌ sn-glycero-3-phosphocholine [cytosol]. sn-Glycero-3-phosphocholine export_0_1_0_1_0_0_1_0_1_0_0_1_0_1_0_0_1_0_1_0_0_1_0_1_0, no gene assigned.
- (R)-pantothenate [extracellular] + H+ [extracellular] ⇌ H+ [cytosol] + (R)-pantothenate [cytosol]. (R)-pantothenate export_0_1_1_1_1_0_1_1_1_1_0_1_1_1_1_0_1_1_1_1_0_1_1_1_1, no gene assigned.
- furfuryl alcohol [cytosol] ⇌ furfuryl alcohol [extracellular]. furfuryl alcohol export_0_1_0_0_0_0_1_0_0_0_0_1_0_0_0_0_1_0_0_0_0_1_0_0_0, no gene assigned.
- alpha-D-glucosamine 6-phosphate [cytosol] → alpha-D-glucosamine 6-phosphate [extracellular]. alpha-D-glucosamine 6-phosphate export_0_1_0_0_0_0_1_0_0_0_0_1_0_0_0_0_1_0_0_0_0_1_0_0_0, no gene assigned.
- alpha-D-glucose 1-phosphate(2-) [cytosol] → alpha-D-glucose 1-phosphate(2-) [extracellular]. alpha-D-glucose 1-phosphate(2-) export_0_1_0_1_0_0_1_0_1_0_0_1_0_1_0_0_1_0_1_0_0_1_0_1_0, no gene assigned.
- H+ [extracellular] + sucrose [extracellular] → H+ [cytosol] + sucrose [cytosol]. Sucrose export_0_1_0_0_0_0_1_0_0_0_0_1_0_0_0_0_1_0_0_0_0_1_0_0_0, no gene assigned.
- alpha-D-glucose 6-phosphate(2-) [cytosol] → alpha-D-glucose 6-phosphate(2-) [extracellular]. alpha-D-glucose 6-phosphate(2-) export_0_1_0_0_0_0_1_0_0_0_0_1_0_0_0_0_1_0_0_0_0_1_0_0_0, no gene assigned.
- L-proline zwitterion [extracellular] + H+ [extracellular] ⇌ H+ [cytosol] + L-proline zwitterion [cytosol]. L-proline zwitterion export_0_1_1_1_1_0_1_1_1_1_0_1_1_1_1_0_1_1_1_1_0_1_1_1_1, no gene assigned.
- 4'-hydroxyacetophenone [extracellular] ⇌ 4'-hydroxyacetophenone [cytosol]. 4'-hydroxyacetophenone export_0_0_1_0_0_0_0_1_0_0_0_0_1_0_0_0_0_1_0_0_0_0_1_0_0, no gene assigned.
- H+ [cytosol] + spermidine(3+) [cytosol] → H+ [Golgi] + spermidine(3+) [Golgi]. transport 0 0 1 0 0 0 0 1 0 0 0 0 1 0 0 0 0 1 0 0 0 0 1 0 0, no gene assigned.
- H+ [Golgi] + spermidine(3+) [Golgi] → H+ [extracellular] + spermidine(3+) [extracellular]. transport 0 0 1 0 0 0 0 1 0 0 0 0 1 0 0 0 0 1 0 0 0 0 1 0 0, no gene assigned.
- 4-(1-hydroxyethyl)phenol [extracellular] ⇌ 4-(1-hydroxyethyl)phenol [cytosol]. 4-(1-hydroxyethyl)phenol export_0_0_1_0_0_0_0_1_0_0_0_0_1_0_0_0_0_1_0_0_0_0_1_0_0, no gene assigned.
- 2'-deoxyinosine [extracellular] + H+ [extracellular] ⇌ 2'-deoxyinosine [cytosol] + H+ [cytosol]. 2'-deoxyinosine export_0_0_0_1_0_0_0_0_1_0_0_0_0_1_0_0_0_0_1_0_0_0_0_1_0, no gene assigned.
- H+ [cytosol] + L-homoserine zwitterion [cytosol] ⇌ H+ [extracellular] + L-homoserine zwitterion [extracellular]. L-homoserine zwitterion export_0_0_0_1_1_0_0_0_1_1_0_0_0_1_1_0_0_0_1_1_0_0_0_1_1, no gene assigned.
- (9Z,12Z,15Z)-alpha-linolenoyl-CoA [cytosol] + ATP(4-) [cytosol] + 2 water [cytosol] → (9Z,12Z,15Z)-alpha-linolenate [mitochondrion] + ADP(3-) [cytosol] + coenzyme A(4-) [mitochondrion] + hydrogenphosphate [cytosol] + H+ [cytosol]. acyl-CoA transport to peroxisome_0_0_0_0_1_1_1_1_1_1_1_1_1_1_1_0_0_0_0, no gene assigned.
- O-phosphonato-L-serine [cytosol] → O-phosphonato-L-serine [extracellular]. O-phosphonato-L-serine export_0_0_0_0_0_0_0_0_0_0_0_0_0_0_0_1_1_1_1_1_0_0_0_0_0, no gene assigned.
- H+ [extracellular] + D-mannitol [extracellular] ⇌ H+ [cytosol] + D-mannitol [cytosol]. D-Mannitol export, no gene assigned.
- D-mannitol [cytosol] ⇌ D-mannitol [extracellular]. D-Mannitol export, no gene assigned.